One subsystem of P1_F12 (Mvgnu/glyclact), a genome-scale metabolic model of an organism or community that the file does not name: 6 reactions and 7 genes.
The model file names no subsystems; reactions are grouped by the subsystem or pathway that their identifiers have in BiGG, VMH, KEGG or MetaCyc, so a group may be only a fragment of its pathway.

reaction | equation | compartment | EC | gene rule | PMID
Alanine racemase | L-Alanine ⇌ D-Alanine | cytosol | 5.1.1.1 | BPNFEDHH_00836 or BPNFEDHH_01231 or BPNFEDHH_01906 | -
L-alanine transaminase | 2-Oxoglutarate + L-Alanine ⇌ L-Glutamate + Pyruvate | cytosol | 2.6.1.2 | BPNFEDHH_00706 | -
Aspartate transaminase | 2-Oxoglutarate + L-Aspartate ⇌ L-Glutamate + Oxaloacetate | cytosol | 2.6.1.1 | BPNFEDHH_00886 | -
L-asparaginase | L-Asparagine + H2O → L-Aspartate + Ammonium | cytosol | 3.5.1.1, 3.5.1.38, 3.5.5.4 | BPNFEDHH_00383 | -
L-aspartase | L-Aspartate → Fumarate + Ammonium | cytosol | 4.3.1.1 | BPNFEDHH_01590 | -
Asparagine synthetase | L-Aspartate + ATP + Ammonium → AMP + L-Asparagine + H+ + Diphosphate | cytosol | 6.3.1.1, 6.3.5.4 | - | -

Subsystem: Alanine and Aspartate Metabolism